Model Exported from COBRA Toolbox (hongzhonglu/yeast_GEM_multi_omics_analysis): tRNA metabolism
Organism: Saccharomyces cerevisiae S288C
28 reactions and 28 genes.

reaction | equation | compartment | EC | gene rule | PMID
r_0212: Asparaginyl-tRNA synthetase | ATP + L-asparagine + tRNA(Asn) => AMP + Asn-tRNA(Asn) + diphosphate | cytoplasm | - | DED81 | -
r_0220: Aspartyl-tRNA synthetase | ATP + L-aspartate + tRNA(Asp) => AMP + Asp-tRNA(Asp) + diphosphate | cytoplasm | - | DPS1 | -
r_0221: Aspartyl-tRNA synthetase | ATP + L-aspartate + tRNA(Asp) => AMP + Asp-tRNA(Asp) + diphosphate | cytoplasm | - | MSD1 | -
r_0313: cysteinyl-tRNA synthetase | ATP + L-cysteine + tRNA(Cys) => AMP + Cys-tRNA(Cys) + diphosphate | cytoplasm | - | CRS1 | -
r_0478: glutaminyl-tRNA synthetase | ATP + L-glutamine + tRNA(Gln) => AMP + diphosphate + Gln-tRNA(Gln) | cytoplasm | - | GLN4 | -
r_0479: glutamyl-tRNA synthetase | ATP + L-glutamate + tRNA(Glu) => AMP + diphosphate + Glu-tRNA(Glu) | cytoplasm | - | GUS1 | -
r_0480: glutamyl-tRNA synthetase | ATP + L-glutamate + tRNA(Glu) => AMP + diphosphate + Glu-tRNA(Glu) | cytoplasm | - | MSE1 | -
r_0539: histidyl-tRNA synthetase | ATP + L-histidine + tRNA(His) => AMP + diphosphate + His-tRNA(His) | cytoplasm | - | HTS1 | -
r_0540: histidyl-tRNA synthetase | ATP + L-histidine + tRNA(His) => AMP + diphosphate + His-tRNA(His) | cytoplasm | - | HTS1 | -
r_0665: isoleucyl-tRNA synthetase | ATP + L-isoleucine + tRNA(Ile) => AMP + diphosphate + Ile-tRNA(Ile) | cytoplasm | - | ILS1 | -
r_0701: leucyl-tRNA synthetase | ATP + L-leucine + tRNA(Leu) => AMP + diphosphate + Leu-tRNA(Leu) | cytoplasm | - | CDC60 | -
r_0711: lysyl-tRNA synthetase | ATP + L-lysine + tRNA(Lys) => AMP + diphosphate + Lys-tRNA(Lys) | cytoplasm | - | KRS1 | -
r_0729: methionyl-tRNA synthetase | ATP + L-methionine + tRNA(Met) => AMP + diphosphate + Met-tRNA(Met) | cytoplasm | - | MES1 | -
r_0852: phenylalanyl-tRNA synthetase | ATP + L-phenylalanine + tRNA(Phe) => AMP + diphosphate + Phe-tRNA(Phe) | cytoplasm | - | FRS2 and FRS1 | -
r_0941: prolyl-tRNA synthetase | ATP + L-proline + tRNA(Pro) => AMP + diphosphate + Pro-tRNA(Pro) | cytoplasm | - | YHR020W | -
r_0995: seryl-tRNA synthetase | ATP + L-serine + tRNA(Ser) => AMP + diphosphate + Ser-tRNA(Ser) | cytoplasm | - | SES1 or DIA4 | -
r_1042: threonyl-tRNA synthetase | ATP + L-threonine + tRNA(Thr) => AMP + diphosphate + Thr-tRNA(Thr) | cytoplasm | - | THS1 | -
r_1057: tryptophanyl-tRNA synthetase | ATP + L-tryptophan + tRNA(Trp) => AMP + diphosphate + Trp-tRNA(Trp) | cytoplasm | - | WRS1 | -
r_1058: tryptophanyl-tRNA synthetase | ATP + L-tryptophan + tRNA(Trp) => AMP + diphosphate + Trp-tRNA(Trp) | cytoplasm | - | MSW1 | -
r_1089: valyl-tRNA synthetase | ATP + L-valine + tRNA(Val) => AMP + diphosphate + Val-tRNA(Val) | cytoplasm | - | VAS1 | -
r_1090: valyl-tRNA synthetase | ATP + L-valine + tRNA(Val) => AMP + diphosphate + Val-tRNA(Val) | cytoplasm | - | VAS1 | -
r_4218: D-aminoacyl-tRNA deacylase (DTD) (EC 3.1.1.96) (D-tyrosyl-tRNA(Tyr) deacylase) (Gly-tRNA(Ala) deacylase) (EC 3.1.1.-) | H2O + Glycyl-tRNA(Ala) <=> H+ + L-glycine + tRNA(Ala) | cytoplasm | - | DTD1 | -
r_0512: glycyl-tRNA synthetase | ATP + L-glycine + tRNA(Gly) => AMP + diphosphate + Gly-tRNA(Gly) | cytoplasm | - | GRS1 or GRS2 | -
r_0157: alanyl-tRNA synthetase | ATP + L-alanine + tRNA(Ala) => Ala-tRNA(Ala) + AMP + diphosphate | cytoplasm | - | ALA1 | -
r_4219: D-aminoacyl-tRNA deacylase (DTD) (EC 3.1.1.96) (D-tyrosyl-tRNA(Tyr) deacylase) (Gly-tRNA(Ala) deacylase) (EC 3.1.1.-) | H2O + D-tyrosyl-tRNA(Tyr) <=> H+ + tRNA(Tyr) + D-tyrosine | cytoplasm | - | DTD1 | -
r_1066: tyrosyl-tRNA synthetase | ATP + L-tyrosine + tRNA(Tyr) => AMP + diphosphate + Tyr-tRNA(Tyr) | cytoplasm | - | TYS1 | -
r_0209: arginyl-tRNA synthetase | ATP + L-arginine + tRNA(Arg) => AMP + Arg-tRNA(Arg) + diphosphate | cytoplasm | - | YDR341C | -
r_4239: L-arginyl-tRNA(Arg):protein arginyltransferase | Arg-tRNA(Arg) + generic protein <=> H+ + tRNA(Arg) + L-Arginyl-protein | cytoplasm | - | ATE1 | -